Reactions with no subsystem in Saccharomyces cerevisiae S288C (part 31 of 132)
Subsystem of modelSCE_BGL (edkerk/pcSecYeastSpecies), a genome-scale metabolic model of Saccharomyces cerevisiae S288C. It holds 21256 reactions and 874 genes.

5815. YDR231C Misfolding (YDR231C_degradation_misfolding_m)
   YDR231C_misfolding => YDR231C_subunit  (mitochondrion)

5816. YDR232W folding into m (YDR232W_folding_m)
   YDR232W_peptide => YDR232W_folding  (mitochondrion)

5817. YDR232W Misfolding (YDR232W_misfold_m)
   YDR232W_folding => YDR232W_misfolding  (mitochondrion)

5818. YDR232W Misfolding (YDR232W_degradation_misfolding_m)
   YDR232W_misfolding => YDR232W_subunit  (mitochondrion)

5819. YDR234W folding into m (YDR234W_folding_m)
   YDR234W_peptide => YDR234W_folding  (mitochondrion)

5820. YDR234W Misfolding (YDR234W_misfold_m)
   YDR234W_folding => YDR234W_misfolding  (mitochondrion)

5821. YDR234W Misfolding (YDR234W_degradation_misfolding_m)
   YDR234W_misfolding => YDR234W_subunit  (mitochondrion)

5822. YDR236C folding into m (YDR236C_folding_m)
   YDR236C_peptide => YDR236C_folding  (mitochondrion)

5823. YDR236C Misfolding (YDR236C_misfold_m)
   YDR236C_folding => YDR236C_misfolding  (mitochondrion)

5824. YDR236C Misfolding (YDR236C_degradation_misfolding_m)
   YDR236C_misfolding => YDR236C_subunit  (mitochondrion)

5825. YDR256C folding into m (YDR256C_folding_m)
   YDR256C_peptide => YDR256C_folding  (mitochondrion)

5826. YDR256C Misfolding (YDR256C_misfold_m)
   YDR256C_folding => YDR256C_misfolding  (mitochondrion)

5827. YDR256C Misfolding (YDR256C_degradation_misfolding_m)
   YDR256C_misfolding => YDR256C_subunit  (mitochondrion)

5828. YDR261C_degradation_misfolding_c
   YDR261C_misfolding => YDR261C_subunit  (cytoplasm)

5829. r_YDR261C_subunit_degradation
   702 H2O + 702 ATP + YDR261C_subunit => 702 H+ + 702 phosphate + 27 L-glutamate + 4 L-methionine + 34 L-alanine + 22 L-glutamine + 702 ADP + 33 L-aspartate + 32 L-glycine + 12 L-arginine + 43 L-asparagine + 45 L-serine + 5 L-cysteine + 11 L-histidine + 35 L-isoleucine + 15 L-proline + 49 L-threonine + 17 L-tryptophan + 26 L-tyrosine + 53 L-leucine + 30 L-lysine + 24 L-phenylalanine + 24 L-valine  (cytoplasm)

5830. YDR261C M8 GLNG Golgi N linked glycosylation I sec Och1p complex (YDR261C_GLNG_Golgi_N_linked_glycosylation_I_sec_Och1p_complex)
   15 GDP-alpha-D-mannose + YDR261C_M8 => 15 GDP + YDR261C_M8_GNG_G1  (Golgi)

5831. YDR261C M8 GLNG Golgi N linked glycosylation II sec MPOLI complex (YDR261C_GLNG_Golgi_N_linked_glycosylation_II_sec_MPOLI_complex)
   135 GDP-alpha-D-mannose + YDR261C_M8_GNG_G1 => 135 GDP + YDR261C_M8_GNG_G2  (Golgi)

5832. YDR261C M8 GLNG Golgi N linked glycosylation III sec MPoLII complex (YDR261C_GLNG_Golgi_N_linked_glycosylation_III_sec_MPoLII_complex)
   450 GDP-alpha-D-mannose + YDR261C_M8_GNG_G2 => 450 GDP + YDR261C_M8_GNG_G3  (Golgi)

5833. YDR261C M8 GLNG Golgi N linked glycosylation II sec Mnn1p Mnn2p Mnn5p complex (YDR261C_GLNG_Golgi_N_linked_glycosylation_II_sec_Mnn1p_Mnn2p_Mnn5p_complex)
   15 GDP-alpha-D-mannose + YDR261C_M8_GNG_G3 => 15 GDP + YDR261C_M8_GNG_G4  (Golgi)

5834. YDR261C_M8_GNG_G4 Mature (YDR261C_Mature)
   YDR261C_M8_GNG_G4 => YDR261C_M8_GNG_G4_mature  (Golgi)

5835. YDR268W folding into m (YDR268W_folding_m)
   YDR268W_peptide => YDR268W_folding  (mitochondrion)

5836. YDR268W Misfolding (YDR268W_misfold_m)
   YDR268W_folding => YDR268W_misfolding  (mitochondrion)

5837. YDR268W Misfolding (YDR268W_degradation_misfolding_m)
   YDR268W_misfolding => YDR268W_subunit  (mitochondrion)

5838. YDR270W ERAD misfold sec Kar2p complex (YDR270W_misfold_ERAD_sec_Kar2p_complex)
   25 H2O + 25 ATP + YDR270W => 25 H+ + 25 phosphate + 25 ADP + YDR270W_misf  (endoplasmic reticulum)

5839. YDR270W_ERAD2B
   YDR270W_misf => YDR270W_misf_G1  (endoplasmic reticulum)

5840. YDR270W_ER no real function3 (YDR270W_ERAD3B)
   YDR270W_misf_G1 => YDR270W_misf_G2  (endoplasmic reticulum)

5841. YDR270W_ER no real function4 (YDR270W_ERAD4B)
   YDR270W_misf_G2 => YDR270W_misf_G3  (endoplasmic reticulum)

5842. YDR270W_GPImisfoldII (YDR270W_ERAD5B)
   YDR270W_misf_G3 => YDR270W_misf_G4  (endoplasmic reticulum)

5843. YDR270W_Survaliancecplx formation of misfoled protein_Yos9p_Hrd3p_Hrd1p_Usa1p_Der1p (YDR270W_ERADL_sec_Cue1p_Ubc6p_Ubc7p_Yos9p_Hrd1p_Hrd3p_Der1p_Usa1p_complex)
   YDR270W_misf_G4 => YDR270W_misf_G5  (endoplasmic reticulum)

5844. YDR270W_cycle_accumulation
   YDR270W_misf => YDR270W_misf2  (endoplasmic reticulum)

5845. YDR270W cycle accumulation sec acc kar2p complex (YDR270W_cycle_accumulation_sec_acc_Kar2p_complex)
   250 H2O + 250 ATP + YDR270W_misf2 => 250 H+ + 250 phosphate + 250 ADP + YDR270W_misfolding_acc  (endoplasmic reticulum)

5846. YDR270W ERAD sec Dsk2p Rad23p Uba1p complex (YDR270W_ERAD7C_sec_Dsk2p_Rad23p_Uba1p_complex)
   YDR270W_misf_G6 => YDR270W_misfolding  (cytoplasm)

5847. YDR270W_degradation_misfolding_c
   YDR270W_misfolding => YDR270W_subunit  (cytoplasm)

5848. r_YDR270W_subunit_degradation
   1305 H2O + 1305 ATP + YDR270W_subunit => 1305 H+ + 1305 phosphate + 62 L-glutamate + 27 L-methionine + 63 L-alanine + 22 L-glutamine + 1305 ADP + 51 L-aspartate + 69 L-glycine + 25 L-arginine + 50 L-asparagine + 82 L-serine + 28 L-cysteine + 12 L-histidine + 96 L-isoleucine + 29 L-proline + 76 L-threonine + 9 L-tryptophan + 26 L-tyrosine + 90 L-leucine + 60 L-lysine + 45 L-phenylalanine + 83 L-valine  (cytoplasm)

5849. YDR270W_COPII_TransM_ERGL1B_sec_Sec12p_Sar1p_Sec23p_Sec24p_Bet1p_Bos1p_complex Pre budding complex forming for soluble proteins (YDR270W_COPII_TransM_ERGL1B_sec_Sec12p_Sar1p_Sec23p_Sec24p_Bet1p_Bos1p_complex)
   H2O + GTP + YDR270W => H+ + phosphate + GDP + YDR270W_COP_coated  (endoplasmic reticulum)

5850. YDR270W Mature (YDR270W_Mature)
   YDR270W => YDR270W_mature  (Golgi)

5851. YDR270W mature transportFromGolgiToOthercompartment (YDR270W_transportFromGolgiToOthercompartment)
   YDR270W_mature => YDR270W_folding  (Golgi)

5852. YDR284C ERAD misfold sec Kar2p complex (YDR284C_misfold_ERAD_sec_Kar2p_complex)
   7 H2O + 7 ATP + YDR284C => 7 H+ + 7 phosphate + 7 ADP + YDR284C_misf  (endoplasmic reticulum)

5853. YDR284C_ERAD2B
   YDR284C_misf => YDR284C_misf_G1  (endoplasmic reticulum)

5854. YDR284C_ER no real function3 (YDR284C_ERAD3B)
   YDR284C_misf_G1 => YDR284C_misf_G2  (endoplasmic reticulum)

5855. YDR284C_ER no real function4 (YDR284C_ERAD4B)
   YDR284C_misf_G2 => YDR284C_misf_G3  (endoplasmic reticulum)

5856. YDR284C_GPImisfoldII (YDR284C_ERAD5B)
   YDR284C_misf_G3 => YDR284C_misf_G4  (endoplasmic reticulum)

5857. YDR284C_Survaliancecplx formation of misfoled protein_Yos9p_Hrd3p_Hrd1p_Usa1p_Der1p (YDR284C_ERADL_sec_Cue1p_Ubc6p_Ubc7p_Yos9p_Hrd1p_Hrd3p_Der1p_Usa1p_complex)
   YDR284C_misf_G4 => YDR284C_misf_G5  (endoplasmic reticulum)

5858. YDR284C_cycle_accumulation
   YDR284C_misf => YDR284C_misf2  (endoplasmic reticulum)

5859. YDR284C cycle accumulation sec acc kar2p complex (YDR284C_cycle_accumulation_sec_acc_Kar2p_complex)
   70 H2O + 70 ATP + YDR284C_misf2 => 70 H+ + 70 phosphate + 70 ADP + YDR284C_misfolding_acc  (endoplasmic reticulum)

5860. YDR284C ERAD sec Dsk2p Rad23p Uba1p complex (YDR284C_ERAD7C_sec_Dsk2p_Rad23p_Uba1p_complex)
   YDR284C_misf_G6 => YDR284C_misfolding  (cytoplasm)

5861. YDR284C_degradation_misfolding_c
   YDR284C_misfolding => YDR284C_subunit  (cytoplasm)

5862. r_YDR284C_subunit_degradation
   348 H2O + 348 ATP + YDR284C_subunit => 348 H+ + 348 phosphate + 11 L-glutamate + 9 L-methionine + 11 L-alanine + 7 L-glutamine + 348 ADP + 16 L-aspartate + 13 L-glycine + 15 L-arginine + 8 L-asparagine + 17 L-serine + 3 L-cysteine + 9 L-histidine + 19 L-isoleucine + 18 L-proline + 17 L-threonine + 4 L-tryptophan + 12 L-tyrosine + 41 L-leucine + 5 L-lysine + 21 L-phenylalanine + 13 L-valine  (cytoplasm)

5863. YDR284C_COPII_TransM_ERGL1B_sec_Sec12p_Sar1p_Sec23p_Sec24p_Bet1p_Bos1p_complex Pre budding complex forming for soluble proteins (YDR284C_COPII_TransM_ERGL1B_sec_Sec12p_Sar1p_Sec23p_Sec24p_Bet1p_Bos1p_complex)
   H2O + GTP + YDR284C => H+ + phosphate + GDP + YDR284C_COP_coated  (endoplasmic reticulum)

5864. YDR284C Mature (YDR284C_Mature)
   YDR284C => YDR284C_mature  (Golgi)

5865. YDR294C ERAD misfold sec Kar2p complex (YDR294C_misfold_ERAD_sec_Kar2p_complex)
   15 H2O + 15 ATP + YDR294C => 15 H+ + 15 phosphate + 15 ADP + YDR294C_misf  (endoplasmic reticulum)

5866. YDR294C_ERAD2B
   YDR294C_misf => YDR294C_misf_G1  (endoplasmic reticulum)

5867. YDR294C_ER no real function3 (YDR294C_ERAD3B)
   YDR294C_misf_G1 => YDR294C_misf_G2  (endoplasmic reticulum)

5868. YDR294C_ER no real function4 (YDR294C_ERAD4B)
   YDR294C_misf_G2 => YDR294C_misf_G3  (endoplasmic reticulum)

5869. YDR294C_GPImisfoldII (YDR294C_ERAD5B)
   YDR294C_misf_G3 => YDR294C_misf_G4  (endoplasmic reticulum)

5870. YDR294C_Survaliancecplx formation of misfoled protein_Yos9p_Hrd3p_Hrd1p_Usa1p_Der1p (YDR294C_ERADL_sec_Cue1p_Ubc6p_Ubc7p_Yos9p_Hrd1p_Hrd3p_Der1p_Usa1p_complex)
   YDR294C_misf_G4 => YDR294C_misf_G5  (endoplasmic reticulum)

5871. YDR294C_cycle_accumulation
   YDR294C_misf => YDR294C_misf2  (endoplasmic reticulum)

5872. YDR294C cycle accumulation sec acc kar2p complex (YDR294C_cycle_accumulation_sec_acc_Kar2p_complex)
   150 H2O + 150 ATP + YDR294C_misf2 => 150 H+ + 150 phosphate + 150 ADP + YDR294C_misfolding_acc  (endoplasmic reticulum)

5873. YDR294C ERAD sec Dsk2p Rad23p Uba1p complex (YDR294C_ERAD7C_sec_Dsk2p_Rad23p_Uba1p_complex)
   YDR294C_misf_G6 => YDR294C_misfolding  (cytoplasm)

5874. YDR294C_degradation_misfolding_c
   YDR294C_misfolding => YDR294C_subunit  (cytoplasm)

5875. r_YDR294C_subunit_degradation
   765 H2O + 765 ATP + YDR294C_subunit => 765 H+ + 765 phosphate + 29 L-glutamate + 19 L-methionine + 37 L-alanine + 15 L-glutamine + 765 ADP + 29 L-aspartate + 47 L-glycine + 21 L-arginine + 26 L-asparagine + 43 L-serine + 9 L-cysteine + 19 L-histidine + 37 L-isoleucine + 29 L-proline + 31 L-threonine + 7 L-tryptophan + 27 L-tyrosine + 59 L-leucine + 40 L-lysine + 24 L-phenylalanine + 42 L-valine  (cytoplasm)

5876. YDR294C_s_COPII_normal_ERGL1A_sec_Sec12p_Sar1p_Sec23p_Sec24p_Erv29p_Bet1p_Bos1p_complex Pre budding complex forming for soluble proteins (YDR294C_COPII_normal_ERGL1A_sec_Sec12p_Sar1p_Sec23p_Sec24p_Erv29p_Bet1p_Bos1p_complex)
   H2O + GTP + YDR294C => H+ + phosphate + GDP + YDR294C_COP_coated  (endoplasmic reticulum)

5877. YDR294C Mature (YDR294C_Mature)
   YDR294C => YDR294C_mature  (Golgi)

5878. YDR294C_mature_GLER3_final demand (YDR294C_GLER3_Final_demand)
   YDR294C_mature => YDR294C_folding  (endoplasmic reticulum)

5879. YDR297W ERAD misfold sec Kar2p complex (YDR297W_misfold_ERAD_sec_Kar2p_complex)
   9 H2O + 9 ATP + YDR297W => 9 H+ + 9 phosphate + 9 ADP + YDR297W_misf  (endoplasmic reticulum)

5880. YDR297W_ERAD2B
   YDR297W_misf => YDR297W_misf_G1  (endoplasmic reticulum)

5881. YDR297W_ER no real function3 (YDR297W_ERAD3B)
   YDR297W_misf_G1 => YDR297W_misf_G2  (endoplasmic reticulum)

5882. YDR297W_ER no real function4 (YDR297W_ERAD4B)
   YDR297W_misf_G2 => YDR297W_misf_G3  (endoplasmic reticulum)

5883. YDR297W_GPImisfoldII (YDR297W_ERAD5B)
   YDR297W_misf_G3 => YDR297W_misf_G4  (endoplasmic reticulum)

5884. YDR297W sec Cue1p Ubc6p Ubc7p Hrd1p Hrd3p Der1p complex (YDR297W_ERADM_sec_Cue1p_Ubc6p_Ubc7p_Hrd1p_Hrd3p_Der1p_complex)
   YDR297W_misf_G4 => YDR297W_misf_G5  (endoplasmic reticulum)

5885. YDR297W_ERADM2_sec_Cue1p_Ubc6p_Ubc7p_Doa10p_complex
   YDR297W_misf_G4 => YDR297W_misf_G5  (endoplasmic reticulum)

5886. YDR297W_cycle_accumulation
   YDR297W_misf => YDR297W_misf2  (endoplasmic reticulum)

5887. YDR297W cycle accumulation sec acc kar2p complex (YDR297W_cycle_accumulation_sec_acc_Kar2p_complex)
   90 H2O + 90 ATP + YDR297W_misf2 => 90 H+ + 90 phosphate + 90 ADP + YDR297W_misfolding_acc  (endoplasmic reticulum)

5888. YDR297W ERAD sec Dsk2p Rad23p Uba1p complex (YDR297W_ERAD7C_sec_Dsk2p_Rad23p_Uba1p_complex)
   YDR297W_misf_G6 => YDR297W_misfolding  (cytoplasm)

5889. YDR297W_degradation_misfolding_c
   YDR297W_misfolding => YDR297W_subunit  (cytoplasm)

5890. r_YDR297W_subunit_degradation
   453 H2O + 453 ATP + YDR297W_subunit => 453 H+ + 453 phosphate + 22 L-glutamate + 15 L-methionine + 30 L-alanine + 12 L-glutamine + 453 ADP + 12 L-aspartate + 17 L-glycine + 11 L-arginine + 16 L-asparagine + 10 L-serine + L-cysteine + 18 L-histidine + 20 L-isoleucine + 15 L-proline + 20 L-threonine + 6 L-tryptophan + 17 L-tyrosine + 34 L-leucine + 25 L-lysine + 31 L-phenylalanine + 18 L-valine  (cytoplasm)

5891. YDR297W_COPII_TransM_ERGL1B_sec_Sec12p_Sar1p_Sec23p_Sec24p_Bet1p_Bos1p_complex Pre budding complex forming for soluble proteins (YDR297W_COPII_TransM_ERGL1B_sec_Sec12p_Sar1p_Sec23p_Sec24p_Bet1p_Bos1p_complex)
   H2O + GTP + YDR297W => H+ + phosphate + GDP + YDR297W_COP_coated  (endoplasmic reticulum)

5892. YDR297W Mature (YDR297W_Mature)
   YDR297W => YDR297W_mature  (Golgi)

5893. YDR298C folding into m (YDR298C_folding_m)
   YDR298C_peptide => YDR298C_folding  (mitochondrion)

5894. YDR298C Misfolding (YDR298C_misfold_m)
   YDR298C_folding => YDR298C_misfolding  (mitochondrion)

5895. YDR298C Misfolding (YDR298C_degradation_misfolding_m)
   YDR298C_misfolding => YDR298C_subunit  (mitochondrion)

5896. YDR302W ERAD misfold sec Kar2p complex (YDR302W_misfold_ERAD_sec_Kar2p_complex)
   6 H2O + 6 ATP + YDR302W => 6 H+ + 6 phosphate + 6 ADP + YDR302W_misf  (endoplasmic reticulum)

5897. YDR302W_ERAD2B
   YDR302W_misf => YDR302W_misf_G1  (endoplasmic reticulum)

5898. YDR302W_ER no real function3 (YDR302W_ERAD3B)
   YDR302W_misf_G1 => YDR302W_misf_G2  (endoplasmic reticulum)

5899. YDR302W_ER no real function4 (YDR302W_ERAD4B)
   YDR302W_misf_G2 => YDR302W_misf_G3  (endoplasmic reticulum)

5900. YDR302W_GPImisfoldII (YDR302W_ERAD5B)
   YDR302W_misf_G3 => YDR302W_misf_G4  (endoplasmic reticulum)

5901. YDR302W sec Cue1p Ubc6p Ubc7p Hrd1p Hrd3p Der1p complex (YDR302W_ERADM_sec_Cue1p_Ubc6p_Ubc7p_Hrd1p_Hrd3p_Der1p_complex)
   YDR302W_misf_G4 => YDR302W_misf_G5  (endoplasmic reticulum)

5902. YDR302W_ERADM2_sec_Cue1p_Ubc6p_Ubc7p_Doa10p_complex
   YDR302W_misf_G4 => YDR302W_misf_G5  (endoplasmic reticulum)

5903. YDR302W_cycle_accumulation
   YDR302W_misf => YDR302W_misf2  (endoplasmic reticulum)

5904. YDR302W cycle accumulation sec acc kar2p complex (YDR302W_cycle_accumulation_sec_acc_Kar2p_complex)
   60 H2O + 60 ATP + YDR302W_misf2 => 60 H+ + 60 phosphate + 60 ADP + YDR302W_misfolding_acc  (endoplasmic reticulum)

5905. YDR302W ERAD sec Dsk2p Rad23p Uba1p complex (YDR302W_ERAD7C_sec_Dsk2p_Rad23p_Uba1p_complex)
   YDR302W_misf_G6 => YDR302W_misfolding  (cytoplasm)

5906. YDR302W_degradation_misfolding_c
   YDR302W_misfolding => YDR302W_subunit  (cytoplasm)

5907. r_YDR302W_subunit_degradation
   284 H2O + 284 ATP + YDR302W_subunit => 284 H+ + 284 phosphate + 2 L-glutamate + 5 L-methionine + 9 L-alanine + 4 L-glutamine + 284 ADP + 9 L-aspartate + 11 L-glycine + 6 L-arginine + 9 L-asparagine + 10 L-serine + 4 L-cysteine + 4 L-histidine + 15 L-isoleucine + 12 L-proline + 18 L-threonine + 7 L-tryptophan + 14 L-tyrosine + 28 L-leucine + 15 L-lysine + 15 L-phenylalanine + 23 L-valine  (cytoplasm)

5908. YDR302W_COPII_TransM_ERGL1B_sec_Sec12p_Sar1p_Sec23p_Sec24p_Bet1p_Bos1p_complex Pre budding complex forming for soluble proteins (YDR302W_COPII_TransM_ERGL1B_sec_Sec12p_Sar1p_Sec23p_Sec24p_Bet1p_Bos1p_complex)
   H2O + GTP + YDR302W => H+ + phosphate + GDP + YDR302W_COP_coated  (endoplasmic reticulum)

5909. YDR302W Mature (YDR302W_Mature)
   YDR302W => YDR302W_mature  (Golgi)

5910. YDR315C folding into n (YDR315C_folding_n)
   YDR315C_peptide => YDR315C_folding  (nucleus)

5911. YDR315C Misfolding (YDR315C_misfold_n)
   YDR315C_folding => YDR315C_misfolding  (nucleus)

5912. YDR315C Misfolding (YDR315C_degradation_misfolding_n)
   YDR315C_misfolding => YDR315C_subunit  (nucleus)

5913. YDR322C_A folding into m (YDR322C_A_folding_m)
   YDR322C_A_peptide => YDR322C_A_folding  (mitochondrion)

5914. YDR322C_A Misfolding (YDR322C_A_misfold_m)
   YDR322C_A_folding => YDR322C_A_misfolding  (mitochondrion)

5915. YDR322C_A Misfolding (YDR322C_A_degradation_misfolding_m)
   YDR322C_A_misfolding => YDR322C_A_subunit  (mitochondrion)

5916. YDR342C_degradation_misfolding_c
   YDR342C_misfolding => YDR342C_subunit  (cytoplasm)

5917. r_YDR342C_subunit_degradation
   741 H2O + 741 ATP + YDR342C_subunit => 741 H+ + 741 phosphate + 29 L-glutamate + 21 L-methionine + 45 L-alanine + 13 L-glutamine + 741 ADP + 15 L-aspartate + 53 L-glycine + 20 L-arginine + 18 L-asparagine + 44 L-serine + 11 L-cysteine + 6 L-histidine + 47 L-isoleucine + 22 L-proline + 33 L-threonine + 13 L-tryptophan + 25 L-tyrosine + 41 L-leucine + 26 L-lysine + 35 L-phenylalanine + 54 L-valine  (cytoplasm)

5918. YDR342C M8 GLNG Golgi N linked glycosylation I sec Och1p complex (YDR342C_GLNG_Golgi_N_linked_glycosylation_I_sec_Och1p_complex)
   2 GDP-alpha-D-mannose + YDR342C_M8 => 2 GDP + YDR342C_M8_GNG_G1  (Golgi)

5919. YDR342C M8 GLNG Golgi N linked glycosylation II sec MPOLI complex (YDR342C_GLNG_Golgi_N_linked_glycosylation_II_sec_MPOLI_complex)
   18 GDP-alpha-D-mannose + YDR342C_M8_GNG_G1 => 18 GDP + YDR342C_M8_GNG_G2  (Golgi)

5920. YDR342C M8 GLNG Golgi N linked glycosylation III sec MPoLII complex (YDR342C_GLNG_Golgi_N_linked_glycosylation_III_sec_MPoLII_complex)
   60 GDP-alpha-D-mannose + YDR342C_M8_GNG_G2 => 60 GDP + YDR342C_M8_GNG_G3  (Golgi)

5921. YDR342C M8 GLNG Golgi N linked glycosylation II sec Mnn1p Mnn2p Mnn5p complex (YDR342C_GLNG_Golgi_N_linked_glycosylation_II_sec_Mnn1p_Mnn2p_Mnn5p_complex)
   2 GDP-alpha-D-mannose + YDR342C_M8_GNG_G3 => 2 GDP + YDR342C_M8_GNG_G4  (Golgi)

5922. YDR342C_M8_GNG_G4 Mature (YDR342C_Mature)
   YDR342C_M8_GNG_G4 => YDR342C_M8_GNG_G4_mature  (Golgi)

5923. YDR343C_degradation_misfolding_c
   YDR343C_misfolding => YDR343C_subunit  (cytoplasm)

5924. r_YDR343C_subunit_degradation
   741 H2O + 741 ATP + YDR343C_subunit => 741 H+ + 741 phosphate + 29 L-glutamate + 21 L-methionine + 46 L-alanine + 13 L-glutamine + 741 ADP + 15 L-aspartate + 53 L-glycine + 20 L-arginine + 18 L-asparagine + 44 L-serine + 11 L-cysteine + 6 L-histidine + 47 L-isoleucine + 22 L-proline + 32 L-threonine + 13 L-tryptophan + 25 L-tyrosine + 41 L-leucine + 26 L-lysine + 35 L-phenylalanine + 54 L-valine  (cytoplasm)

5925. YDR343C M8 GLNG Golgi N linked glycosylation I sec Och1p complex (YDR343C_GLNG_Golgi_N_linked_glycosylation_I_sec_Och1p_complex)
   2 GDP-alpha-D-mannose + YDR343C_M8 => 2 GDP + YDR343C_M8_GNG_G1  (Golgi)

5926. YDR343C M8 GLNG Golgi N linked glycosylation II sec MPOLI complex (YDR343C_GLNG_Golgi_N_linked_glycosylation_II_sec_MPOLI_complex)
   18 GDP-alpha-D-mannose + YDR343C_M8_GNG_G1 => 18 GDP + YDR343C_M8_GNG_G2  (Golgi)

5927. YDR343C M8 GLNG Golgi N linked glycosylation III sec MPoLII complex (YDR343C_GLNG_Golgi_N_linked_glycosylation_III_sec_MPoLII_complex)
   60 GDP-alpha-D-mannose + YDR343C_M8_GNG_G2 => 60 GDP + YDR343C_M8_GNG_G3  (Golgi)

5928. YDR343C M8 GLNG Golgi N linked glycosylation II sec Mnn1p Mnn2p Mnn5p complex (YDR343C_GLNG_Golgi_N_linked_glycosylation_II_sec_Mnn1p_Mnn2p_Mnn5p_complex)
   2 GDP-alpha-D-mannose + YDR343C_M8_GNG_G3 => 2 GDP + YDR343C_M8_GNG_G4  (Golgi)

5929. YDR343C_M8_GNG_G4 Mature (YDR343C_Mature)
   YDR343C_M8_GNG_G4 => YDR343C_M8_GNG_G4_mature  (Golgi)

5930. YDR345C_degradation_misfolding_c
   YDR345C_misfolding => YDR345C_subunit  (cytoplasm)

5931. r_YDR345C_subunit_degradation
   737 H2O + 737 ATP + YDR345C_subunit => 737 H+ + 737 phosphate + 22 L-glutamate + 26 L-methionine + 42 L-alanine + 18 L-glutamine + 737 ADP + 19 L-aspartate + 57 L-glycine + 17 L-arginine + 24 L-asparagine + 41 L-serine + 15 L-cysteine + 3 L-histidine + 41 L-isoleucine + 21 L-proline + 31 L-threonine + 11 L-tryptophan + 28 L-tyrosine + 36 L-leucine + 24 L-lysine + 43 L-phenylalanine + 49 L-valine  (cytoplasm)

5932. YDR345C M8 GLNG Golgi N linked glycosylation I sec Och1p complex (YDR345C_GLNG_Golgi_N_linked_glycosylation_I_sec_Och1p_complex)
   2 GDP-alpha-D-mannose + YDR345C_M8 => 2 GDP + YDR345C_M8_GNG_G1  (Golgi)

5933. YDR345C M8 GLNG Golgi N linked glycosylation II sec MPOLI complex (YDR345C_GLNG_Golgi_N_linked_glycosylation_II_sec_MPOLI_complex)
   18 GDP-alpha-D-mannose + YDR345C_M8_GNG_G1 => 18 GDP + YDR345C_M8_GNG_G2  (Golgi)

5934. YDR345C M8 GLNG Golgi N linked glycosylation III sec MPoLII complex (YDR345C_GLNG_Golgi_N_linked_glycosylation_III_sec_MPoLII_complex)
   60 GDP-alpha-D-mannose + YDR345C_M8_GNG_G2 => 60 GDP + YDR345C_M8_GNG_G3  (Golgi)

5935. YDR345C M8 GLNG Golgi N linked glycosylation II sec Mnn1p Mnn2p Mnn5p complex (YDR345C_GLNG_Golgi_N_linked_glycosylation_II_sec_Mnn1p_Mnn2p_Mnn5p_complex)
   2 GDP-alpha-D-mannose + YDR345C_M8_GNG_G3 => 2 GDP + YDR345C_M8_GNG_G4  (Golgi)

5936. YDR345C_M8_GNG_G4 Mature (YDR345C_Mature)
   YDR345C_M8_GNG_G4 => YDR345C_M8_GNG_G4_mature  (Golgi)

5937. YDR352W ERAD misfold sec Kar2p complex (YDR352W_misfold_ERAD_sec_Kar2p_complex)
   8 H2O + 8 ATP + YDR352W => 8 H+ + 8 phosphate + 8 ADP + YDR352W_misf  (endoplasmic reticulum)

5938. YDR352W_ERAD2B
   YDR352W_misf => YDR352W_misf_G1  (endoplasmic reticulum)

5939. YDR352W_ER no real function3 (YDR352W_ERAD3B)
   YDR352W_misf_G1 => YDR352W_misf_G2  (endoplasmic reticulum)

5940. YDR352W_ER no real function4 (YDR352W_ERAD4B)
   YDR352W_misf_G2 => YDR352W_misf_G3  (endoplasmic reticulum)

5941. YDR352W_GPImisfoldII (YDR352W_ERAD5B)
   YDR352W_misf_G3 => YDR352W_misf_G4  (endoplasmic reticulum)

5942. YDR352W_Survaliancecplx formation of misfoled protein_Yos9p_Hrd3p_Hrd1p_Usa1p_Der1p (YDR352W_ERADL_sec_Cue1p_Ubc6p_Ubc7p_Yos9p_Hrd1p_Hrd3p_Der1p_Usa1p_complex)
   YDR352W_misf_G4 => YDR352W_misf_G5  (endoplasmic reticulum)

5943. YDR352W_cycle_accumulation
   YDR352W_misf => YDR352W_misf2  (endoplasmic reticulum)

5944. YDR352W cycle accumulation sec acc kar2p complex (YDR352W_cycle_accumulation_sec_acc_Kar2p_complex)
   80 H2O + 80 ATP + YDR352W_misf2 => 80 H+ + 80 phosphate + 80 ADP + YDR352W_misfolding_acc  (endoplasmic reticulum)

5945. YDR352W ERAD sec Dsk2p Rad23p Uba1p complex (YDR352W_ERAD7C_sec_Dsk2p_Rad23p_Uba1p_complex)
   YDR352W_misf_G6 => YDR352W_misfolding  (cytoplasm)

5946. YDR352W_degradation_misfolding_c
   YDR352W_misfolding => YDR352W_subunit  (cytoplasm)

5947. r_YDR352W_subunit_degradation
   384 H2O + 384 ATP + YDR352W_subunit => 384 H+ + 384 phosphate + 19 L-glutamate + 3 L-methionine + 20 L-alanine + 14 L-glutamine + 384 ADP + 11 L-aspartate + 21 L-glycine + 13 L-arginine + 12 L-asparagine + 28 L-serine + 4 L-cysteine + 3 L-histidine + 22 L-isoleucine + 13 L-proline + 21 L-threonine + 2 L-tryptophan + 17 L-tyrosine + 40 L-leucine + 8 L-lysine + 15 L-phenylalanine + 11 L-valine  (cytoplasm)

5948. YDR352W_COPII_TransM_ERGL1B_sec_Sec12p_Sar1p_Sec23p_Sec24p_Bet1p_Bos1p_complex Pre budding complex forming for soluble proteins (YDR352W_COPII_TransM_ERGL1B_sec_Sec12p_Sar1p_Sec23p_Sec24p_Bet1p_Bos1p_complex)
   H2O + GTP + YDR352W => H+ + phosphate + GDP + YDR352W_COP_coated  (endoplasmic reticulum)

5949. YDR352W Mature (YDR352W_Mature)
   YDR352W => YDR352W_mature  (Golgi)

5950. YDR353W_DSB_PDI_BIP_NEFS_complex Formation of folding complex with Kar2ATP and disulfide bond formation (YDR353W_DSB_sec_BIP_NEFS_complex)
   8 H2O + 8 ATP + YDR353W => 8 H+ + 8 phosphate + 8 ADP + YDR353W_Kar2ATPcplx  (endoplasmic reticulum)

5951. YDR353W DSB ERAD sec Dsk2p Rad23p Uba1p complex (YDR353W_ERAD7C_sec_Dsk2p_Rad23p_Uba1p_complex)
   YDR353W_DSB_misf_G6 => YDR353W_misfolding  (cytoplasm)

5952. YDR353W_degradation_misfolding_c
   YDR353W_misfolding => YDR353W_subunit  (cytoplasm)

5953. r_YDR353W_subunit_degradation
   414 H2O + 414 ATP + YDR353W_subunit => 414 H+ + 414 phosphate + 24 L-glutamate + 10 L-methionine + 36 L-alanine + 8 L-glutamine + 414 ADP + 15 L-aspartate + 29 L-glycine + 10 L-arginine + 10 L-asparagine + 19 L-serine + 4 L-cysteine + 5 L-histidine + 22 L-isoleucine + 13 L-proline + 28 L-threonine + 2 L-tryptophan + 9 L-tyrosine + 24 L-leucine + 24 L-lysine + 11 L-phenylalanine + 17 L-valine  (cytoplasm)

5954. YDR353W_DSB Mature (YDR353W_Mature)
   YDR353W_DSB => YDR353W_DSB_mature  (Golgi)

5955. YDR354W folding into n (YDR354W_folding_n)
   YDR354W_peptide => YDR354W_folding  (nucleus)

5956. YDR354W Misfolding (YDR354W_misfold_n)
   YDR354W_folding => YDR354W_misfolding  (nucleus)

5957. YDR354W Misfolding (YDR354W_degradation_misfolding_n)
   YDR354W_misfolding => YDR354W_subunit  (nucleus)

5958. YDR367W ERAD misfold sec Kar2p complex (YDR367W_misfold_ERAD_sec_Kar2p_complex)
   6 H2O + 6 ATP + YDR367W => 6 H+ + 6 phosphate + 6 ADP + YDR367W_misf  (endoplasmic reticulum)

5959. YDR367W_ERAD2B
   YDR367W_misf => YDR367W_misf_G1  (endoplasmic reticulum)

5960. YDR367W_ER no real function3 (YDR367W_ERAD3B)
   YDR367W_misf_G1 => YDR367W_misf_G2  (endoplasmic reticulum)

5961. YDR367W_ER no real function4 (YDR367W_ERAD4B)
   YDR367W_misf_G2 => YDR367W_misf_G3  (endoplasmic reticulum)

5962. YDR367W_GPImisfoldII (YDR367W_ERAD5B)
   YDR367W_misf_G3 => YDR367W_misf_G4  (endoplasmic reticulum)

5963. YDR367W_Survaliancecplx formation of misfoled protein_Yos9p_Hrd3p_Hrd1p_Usa1p_Der1p (YDR367W_ERADL_sec_Cue1p_Ubc6p_Ubc7p_Yos9p_Hrd1p_Hrd3p_Der1p_Usa1p_complex)
   YDR367W_misf_G4 => YDR367W_misf_G5  (endoplasmic reticulum)

5964. YDR367W_cycle_accumulation
   YDR367W_misf => YDR367W_misf2  (endoplasmic reticulum)

5965. YDR367W cycle accumulation sec acc kar2p complex (YDR367W_cycle_accumulation_sec_acc_Kar2p_complex)
   60 H2O + 60 ATP + YDR367W_misf2 => 60 H+ + 60 phosphate + 60 ADP + YDR367W_misfolding_acc  (endoplasmic reticulum)

5966. YDR367W ERAD sec Dsk2p Rad23p Uba1p complex (YDR367W_ERAD7C_sec_Dsk2p_Rad23p_Uba1p_complex)
   YDR367W_misf_G6 => YDR367W_misfolding  (cytoplasm)

5967. YDR367W_degradation_misfolding_c
   YDR367W_misfolding => YDR367W_subunit  (cytoplasm)

5968. r_YDR367W_subunit_degradation
   260 H2O + 260 ATP + YDR367W_subunit => 260 H+ + 260 phosphate + 8 L-glutamate + 3 L-methionine + 8 L-alanine + 9 L-glutamine + 260 ADP + 8 L-aspartate + 9 L-glycine + 4 L-arginine + 10 L-asparagine + 14 L-serine + 5 L-cysteine + 4 L-histidine + 19 L-isoleucine + 5 L-proline + 16 L-threonine + 6 L-tryptophan + 9 L-tyrosine + 28 L-leucine + 12 L-lysine + 14 L-phenylalanine + 10 L-valine  (cytoplasm)

5969. YDR367W_COPII_TransM_ERGL1B_sec_Sec12p_Sar1p_Sec23p_Sec24p_Bet1p_Bos1p_complex Pre budding complex forming for soluble proteins (YDR367W_COPII_TransM_ERGL1B_sec_Sec12p_Sar1p_Sec23p_Sec24p_Bet1p_Bos1p_complex)
   H2O + GTP + YDR367W => H+ + phosphate + GDP + YDR367W_COP_coated  (endoplasmic reticulum)

5970. YDR367W Mature (YDR367W_Mature)
   YDR367W => YDR367W_mature  (Golgi)

5971. YDR371W_degradation_misfolding_c
   YDR371W_misfolding => YDR371W_subunit  (cytoplasm)

5972. r_YDR371W_subunit_degradation
   620 H2O + 620 ATP + YDR371W_subunit => 620 H+ + 620 phosphate + 27 L-glutamate + 10 L-methionine + 15 L-alanine + 12 L-glutamine + 620 ADP + 30 L-aspartate + 34 L-glycine + 17 L-arginine + 41 L-asparagine + 42 L-serine + 4 L-cysteine + 13 L-histidine + 34 L-isoleucine + 16 L-proline + 17 L-threonine + 9 L-tryptophan + 28 L-tyrosine + 35 L-leucine + 42 L-lysine + 32 L-phenylalanine + 20 L-valine  (cytoplasm)

5973. YDR371W M8 GLNG Golgi N linked glycosylation I sec Och1p complex (YDR371W_GLNG_Golgi_N_linked_glycosylation_I_sec_Och1p_complex)
   4 GDP-alpha-D-mannose + YDR371W_M8 => 4 GDP + YDR371W_M8_GNG_G1  (Golgi)

5974. YDR371W M8 GLNG Golgi N linked glycosylation II sec MPOLI complex (YDR371W_GLNG_Golgi_N_linked_glycosylation_II_sec_MPOLI_complex)
   36 GDP-alpha-D-mannose + YDR371W_M8_GNG_G1 => 36 GDP + YDR371W_M8_GNG_G2  (Golgi)

5975. YDR371W M8 GLNG Golgi N linked glycosylation III sec MPoLII complex (YDR371W_GLNG_Golgi_N_linked_glycosylation_III_sec_MPoLII_complex)
   120 GDP-alpha-D-mannose + YDR371W_M8_GNG_G2 => 120 GDP + YDR371W_M8_GNG_G3  (Golgi)

5976. YDR371W M8 GLNG Golgi N linked glycosylation II sec Mnn1p Mnn2p Mnn5p complex (YDR371W_GLNG_Golgi_N_linked_glycosylation_II_sec_Mnn1p_Mnn2p_Mnn5p_complex)
   4 GDP-alpha-D-mannose + YDR371W_M8_GNG_G3 => 4 GDP + YDR371W_M8_GNG_G4  (Golgi)

5977. YDR371W_M8_GNG_G4 Mature (YDR371W_Mature)
   YDR371W_M8_GNG_G4 => YDR371W_M8_GNG_G4_mature  (Golgi)

5978. YDR373W ERAD misfold sec Kar2p complex (YDR373W_misfold_ERAD_sec_Kar2p_complex)
   5 H2O + 5 ATP + YDR373W => 5 H+ + 5 phosphate + 5 ADP + YDR373W_misf  (endoplasmic reticulum)

5979. YDR373W_ERAD2B
   YDR373W_misf => YDR373W_misf_G1  (endoplasmic reticulum)

5980. YDR373W_ER no real function3 (YDR373W_ERAD3B)
   YDR373W_misf_G1 => YDR373W_misf_G2  (endoplasmic reticulum)

5981. YDR373W_ER no real function4 (YDR373W_ERAD4B)
   YDR373W_misf_G2 => YDR373W_misf_G3  (endoplasmic reticulum)

5982. YDR373W_GPImisfoldII (YDR373W_ERAD5B)
   YDR373W_misf_G3 => YDR373W_misf_G4  (endoplasmic reticulum)

5983. YDR373W_Survaliancecplx formation of misfoled protein_Yos9p_Hrd3p_Hrd1p_Usa1p_Der1p (YDR373W_ERADL_sec_Cue1p_Ubc6p_Ubc7p_Yos9p_Hrd1p_Hrd3p_Der1p_Usa1p_complex)
   YDR373W_misf_G4 => YDR373W_misf_G5  (endoplasmic reticulum)

5984. YDR373W_cycle_accumulation
   YDR373W_misf => YDR373W_misf2  (endoplasmic reticulum)

5985. YDR373W cycle accumulation sec acc kar2p complex (YDR373W_cycle_accumulation_sec_acc_Kar2p_complex)
   50 H2O + 50 ATP + YDR373W_misf2 => 50 H+ + 50 phosphate + 50 ADP + YDR373W_misfolding_acc  (endoplasmic reticulum)

5986. YDR373W ERAD sec Dsk2p Rad23p Uba1p complex (YDR373W_ERAD7C_sec_Dsk2p_Rad23p_Uba1p_complex)
   YDR373W_misf_G6 => YDR373W_misfolding  (cytoplasm)

5987. YDR373W_degradation_misfolding_c
   YDR373W_misfolding => YDR373W_subunit  (cytoplasm)

5988. r_YDR373W_subunit_degradation
   247 H2O + 247 ATP + YDR373W_subunit => 247 H+ + 247 phosphate + 15 L-glutamate + 8 L-methionine + 7 L-alanine + 5 L-glutamine + 247 ADP + 17 L-aspartate + 12 L-glycine + 7 L-arginine + 7 L-asparagine + 12 L-serine + 2 L-cysteine + 4 L-histidine + 11 L-isoleucine + 5 L-proline + 13 L-threonine + 2 L-tryptophan + 7 L-tyrosine + 18 L-leucine + 15 L-lysine + 16 L-phenylalanine + 8 L-valine  (cytoplasm)

5989. YDR373W_s_COPII_normal_ERGL1A_sec_Sec12p_Sar1p_Sec23p_Sec24p_Erv29p_Bet1p_Bos1p_complex Pre budding complex forming for soluble proteins (YDR373W_COPII_normal_ERGL1A_sec_Sec12p_Sar1p_Sec23p_Sec24p_Erv29p_Bet1p_Bos1p_complex)
   H2O + GTP + YDR373W => H+ + phosphate + GDP + YDR373W_COP_coated  (endoplasmic reticulum)

5990. YDR373W Mature (YDR373W_Mature)
   YDR373W => YDR373W_mature  (Golgi)

5991. YDR376W folding into m (YDR376W_folding_m)
   YDR376W_peptide => YDR376W_folding  (mitochondrion)

5992. YDR376W Misfolding (YDR376W_misfold_m)
   YDR376W_folding => YDR376W_misfolding  (mitochondrion)

5993. YDR376W Misfolding (YDR376W_degradation_misfolding_m)
   YDR376W_misfolding => YDR376W_subunit  (mitochondrion)

5994. YDR377W folding into m (YDR377W_folding_m)
   YDR377W_peptide => YDR377W_folding  (mitochondrion)

5995. YDR377W Misfolding (YDR377W_misfold_m)
   YDR377W_folding => YDR377W_misfolding  (mitochondrion)

5996. YDR377W Misfolding (YDR377W_degradation_misfolding_m)
   YDR377W_misfolding => YDR377W_subunit  (mitochondrion)

5997. YDR384C ERAD misfold sec Kar2p complex (YDR384C_misfold_ERAD_sec_Kar2p_complex)
   7 H2O + 7 ATP + YDR384C => 7 H+ + 7 phosphate + 7 ADP + YDR384C_misf  (endoplasmic reticulum)

5998. YDR384C_ERAD2B
   YDR384C_misf => YDR384C_misf_G1  (endoplasmic reticulum)

5999. YDR384C_ER no real function3 (YDR384C_ERAD3B)
   YDR384C_misf_G1 => YDR384C_misf_G2  (endoplasmic reticulum)

6000. YDR384C_ER no real function4 (YDR384C_ERAD4B)
   YDR384C_misf_G2 => YDR384C_misf_G3  (endoplasmic reticulum)

6001. YDR384C_GPImisfoldII (YDR384C_ERAD5B)
   YDR384C_misf_G3 => YDR384C_misf_G4  (endoplasmic reticulum)

6002. YDR384C_Survaliancecplx formation of misfoled protein_Yos9p_Hrd3p_Hrd1p_Usa1p_Der1p (YDR384C_ERADL_sec_Cue1p_Ubc6p_Ubc7p_Yos9p_Hrd1p_Hrd3p_Der1p_Usa1p_complex)
   YDR384C_misf_G4 => YDR384C_misf_G5  (endoplasmic reticulum)

6003. YDR384C_cycle_accumulation
   YDR384C_misf => YDR384C_misf2  (endoplasmic reticulum)

6004. YDR384C cycle accumulation sec acc kar2p complex (YDR384C_cycle_accumulation_sec_acc_Kar2p_complex)
   70 H2O + 70 ATP + YDR384C_misf2 => 70 H+ + 70 phosphate + 70 ADP + YDR384C_misfolding_acc  (endoplasmic reticulum)

6005. YDR384C ERAD sec Dsk2p Rad23p Uba1p complex (YDR384C_ERAD7C_sec_Dsk2p_Rad23p_Uba1p_complex)
   YDR384C_misf_G6 => YDR384C_misfolding  (cytoplasm)

6006. YDR384C_degradation_misfolding_c
   YDR384C_misfolding => YDR384C_subunit  (cytoplasm)

6007. r_YDR384C_subunit_degradation
   357 H2O + 357 ATP + YDR384C_subunit => 357 H+ + 357 phosphate + 7 L-glutamate + 9 L-methionine + 16 L-alanine + 6 L-glutamine + 357 ADP + 13 L-aspartate + 28 L-glycine + 7 L-arginine + 16 L-asparagine + 25 L-serine + 9 L-cysteine + 2 L-histidine + 13 L-isoleucine + 10 L-proline + 21 L-threonine + 5 L-tryptophan + 11 L-tyrosine + 38 L-leucine + 5 L-lysine + 22 L-phenylalanine + 13 L-valine  (cytoplasm)

6008. YDR384C_COPII_TransM_ERGL1B_sec_Sec12p_Sar1p_Sec23p_Sec24p_Bet1p_Bos1p_complex Pre budding complex forming for soluble proteins (YDR384C_COPII_TransM_ERGL1B_sec_Sec12p_Sar1p_Sec23p_Sec24p_Bet1p_Bos1p_complex)
   H2O + GTP + YDR384C => H+ + phosphate + GDP + YDR384C_COP_coated  (endoplasmic reticulum)

6009. YDR384C Mature (YDR384C_Mature)
   YDR384C => YDR384C_mature  (Golgi)

6010. YDR387C ERAD misfold sec Kar2p complex (YDR387C_misfold_ERAD_sec_Kar2p_complex)
   14 H2O + 14 ATP + YDR387C => 14 H+ + 14 phosphate + 14 ADP + YDR387C_misf  (endoplasmic reticulum)

6011. YDR387C_ERAD2B
   YDR387C_misf => YDR387C_misf_G1  (endoplasmic reticulum)

6012. YDR387C_ER no real function3 (YDR387C_ERAD3B)
   YDR387C_misf_G1 => YDR387C_misf_G2  (endoplasmic reticulum)

6013. YDR387C_ER no real function4 (YDR387C_ERAD4B)
   YDR387C_misf_G2 => YDR387C_misf_G3  (endoplasmic reticulum)

6014. YDR387C_GPImisfoldII (YDR387C_ERAD5B)
   YDR387C_misf_G3 => YDR387C_misf_G4  (endoplasmic reticulum)

6015. YDR387C_Survaliancecplx formation of misfoled protein_Yos9p_Hrd3p_Hrd1p_Usa1p_Der1p (YDR387C_ERADL_sec_Cue1p_Ubc6p_Ubc7p_Yos9p_Hrd1p_Hrd3p_Der1p_Usa1p_complex)
   YDR387C_misf_G4 => YDR387C_misf_G5  (endoplasmic reticulum)

6016. YDR387C_cycle_accumulation
   YDR387C_misf => YDR387C_misf2  (endoplasmic reticulum)

6017. YDR387C cycle accumulation sec acc kar2p complex (YDR387C_cycle_accumulation_sec_acc_Kar2p_complex)
   140 H2O + 140 ATP + YDR387C_misf2 => 140 H+ + 140 phosphate + 140 ADP + YDR387C_misfolding_acc  (endoplasmic reticulum)

6018. YDR387C ERAD sec Dsk2p Rad23p Uba1p complex (YDR387C_ERAD7C_sec_Dsk2p_Rad23p_Uba1p_complex)
   YDR387C_misf_G6 => YDR387C_misfolding  (cytoplasm)

6019. YDR387C_degradation_misfolding_c
   YDR387C_misfolding => YDR387C_subunit  (cytoplasm)

6020. r_YDR387C_subunit_degradation
   721 H2O + 721 ATP + YDR387C_subunit => 721 H+ + 721 phosphate + 18 L-glutamate + 18 L-methionine + 40 L-alanine + 11 L-glutamine + 721 ADP + 20 L-aspartate + 32 L-glycine + 27 L-arginine + 21 L-asparagine + 59 L-serine + 10 L-cysteine + 5 L-histidine + 53 L-isoleucine + 21 L-proline + 39 L-threonine + 6 L-tryptophan + 23 L-tyrosine + 68 L-leucine + 15 L-lysine + 35 L-phenylalanine + 35 L-valine  (cytoplasm)

6021. YDR387C_COPII_TransM_ERGL1B_sec_Sec12p_Sar1p_Sec23p_Sec24p_Bet1p_Bos1p_complex Pre budding complex forming for soluble proteins (YDR387C_COPII_TransM_ERGL1B_sec_Sec12p_Sar1p_Sec23p_Sec24p_Bet1p_Bos1p_complex)
   H2O + GTP + YDR387C => H+ + phosphate + GDP + YDR387C_COP_coated  (endoplasmic reticulum)

6022. YDR387C Mature (YDR387C_Mature)
   YDR387C => YDR387C_mature  (Golgi)

6023. YDR408C folding into n (YDR408C_folding_n)
   YDR408C_peptide => YDR408C_folding  (nucleus)

6024. YDR408C Misfolding (YDR408C_misfold_n)
   YDR408C_folding => YDR408C_misfolding  (nucleus)

6025. YDR408C Misfolding (YDR408C_degradation_misfolding_n)
   YDR408C_misfolding => YDR408C_subunit  (nucleus)

6026. YDR437W_GPI_the luminal part of the protein is attached to a GPI anchor via a phosphoethanolaminethe luminal part of the protein is attached to a GPI anchor via a phosphoethanolamine_GPIR_complex (YDR437W_GPIRI_sec_GPIR_complex)
   6-O-2-O-((2-aminoethyl)phosphoryl)-alpha-D-mannosyl-(1-2)-{alpha-D-mannosyl-2-O-((2-aminoethyl)phosphoryl)-(1-2)-alpha-D-mannosyl-(1-6)-2-O-((2-aminoethyl)phosphoryl)-alpha-D-mannosyl-(1-4)-alpha-D-glucosaminyl}-O-acyl-1-phosphatidyl-1D-myo-inositol + YDR437W => H2O + YDR437W_GPI_G1  (endoplasmic reticulum)

6027. YDR437W_GPI_removal of the unsaturated acyl chain at the sn-2 position of diacylglycerol to form lyso-GPI_Per1p (YDR437W_GPIRIII_sec_Per1p_complex)
   H2O + YDR437W_GPI_G2 => oleate + YDR437W_GPI_G3  (endoplasmic reticulum)

6028. YDR437W_GPI_C26 saturated acyl chain is transferred to the sn-2 position_Gup1p (YDR437W_GPIRIV_sec_Gup1p_complex)
   hexacosanoyl-CoA + YDR437W_GPI_G3 => H+ + CoA + YDR437W_GPI_G4  (endoplasmic reticulum)

6029. YDR437W GPI G6 ERAD sec Dsk2p Rad23p Uba1p complex (YDR437W_ERAD7C_sec_Dsk2p_Rad23p_Uba1p_complex)
   YDR437W_GPI_G6_misf_G6 => YDR437W_misfolding  (cytoplasm)

6030. YDR437W_degradation_misfolding_c
   YDR437W_misfolding => YDR437W_subunit  (cytoplasm)

6031. r_YDR437W_subunit_degradation
   154 H2O + 154 ATP + YDR437W_subunit => 154 H+ + 154 phosphate + 5 L-glutamate + 6 L-methionine + 5 L-alanine + 4 L-glutamine + 154 ADP + 11 L-aspartate + 6 L-glycine + 2 L-arginine + 3 L-asparagine + 9 L-serine + 2 L-cysteine + L-histidine + 11 L-isoleucine + 6 L-proline + 11 L-threonine + 3 L-tryptophan + 5 L-tyrosine + 18 L-leucine + 4 L-lysine + 4 L-phenylalanine + 4 L-valine  (cytoplasm)

6032. YDR437W_GPI_G6 Mature (YDR437W_Mature)
   YDR437W_GPI_G6 => YDR437W_GPI_G6_mature  (Golgi)

6033. YDR440W folding into n (YDR440W_folding_n)
   YDR440W_peptide => YDR440W_folding  (nucleus)

6034. YDR440W Misfolding (YDR440W_misfold_n)
   YDR440W_folding => YDR440W_misfolding  (nucleus)

6035. YDR440W Misfolding (YDR440W_degradation_misfolding_n)
   YDR440W_misfolding => YDR440W_subunit  (nucleus)

6036. YDR452W_degradation_misfolding_c
   YDR452W_misfolding => YDR452W_subunit  (cytoplasm)